Caprolactam degradation in Shimwellia blattae (strain ATCC 29907 / DSM 4481 / JCM 1650 / NBRC 105725 / CDC 9005-74)
Subsystem of Path2Models BMID000000142209, a genome-scale metabolic model of Shimwellia blattae (strain ATCC 29907 / DSM 4481 / JCM 1650 / NBRC 105725 / CDC 9005-74). It holds 2 reactions and 4 genes.
The model assigns no subsystems; reactions are grouped by the KEGG pathway of their KEGG reaction, so a group may be only a fragment of its pathway. Arrows are two-way because the pipeline did not curate directions.

1. (3S)-3-hydroxyacyl-CoA hydro-lyase (MNXR60329_i), EC 4.2.1.17
   H2O + 2,3-didehydroadipoyl-CoA <=> 3-hydroxyadipyl-CoA  (intracellular)
   Genes: EBL_c16610 or EBL_c12140 or EBL_c37460
   KEGG R06942

2. (S)-3-hydroxyacyl-CoA:NAD+ oxidoreductase (MNXR60328_i), EC 1.1.1.157, 1.1.1.35
   H(+) + NADH(2-) + 3-oxoadipyl-CoA(5-) <=> 3-hydroxyadipyl-CoA + NAD(+)  (intracellular)
   Genes: EBL_c16630 or EBL_c12140 or EBL_c37460
   KEGG R06941

Genes: EBL_c16610, EBL_c12140, EBL_c37460, EBL_c16630